One subsystem of Lactobacillus kunkeei strain LAce (Tjmoutinho/Lactobacillus), a genome-scale metabolic model of Apilactobacillus kunkeei: 11 reactions and 6 genes.
The model file names no subsystems; reactions are grouped by the subsystem or pathway that their identifiers have in BiGG, VMH, KEGG or MetaCyc, so a group may be only a fragment of its pathway.

reaction | equation | compartment | EC | gene rule | PMID
ATP:pantothenate 4'-phosphotransferase | ATP + PAN <=> ADP + H+ + 4-phosphopantothenate | cytosol | 2.7.1.33 | 148814_._20_._peg_._1035 or 148814_._20_._peg_._1035 | -
(R)-4'-Phosphopantothenate:L-cysteine ligase | CTP + L-Cysteine + 4-phosphopantothenate => PPi + CMP + 2 H+ + (R)-4'-Phosphopantothenoyl-L-cysteine | cytosol | 6.3.2.5 | 148814_._20_._peg_._704 | -
ATP:pantothenate 4'-phosphotransferase | ATP + N-Pantothenoylcysteine <=> ADP + H+ + (R)-4'-Phosphopantothenoyl-L-cysteine | cytosol | 2.7.1.33 | 148814_._20_._peg_._1035 | -
N-[(R)-4'-Phosphopantothenoyl]-L-cysteine carboxy-lyase | H+ + (R)-4'-Phosphopantothenoyl-L-cysteine => CO2 + Phosphopantetheine | cytosol | 4.1.1.36 | 148814_._20_._peg_._704 and 148814_._20_._peg_._704 | -
ATP:pantetheine-4'-phosphate adenylyltransferase | ATP + Phosphopantetheine <=> PPi + Dephospho-CoA | cytosol | 2.7.7.3 | 148814_._20_._peg_._861 | -
ATP:dephospho-CoA 3'-phosphotransferase | ATP + Dephospho-CoA => ADP + CoA + H+ | cytosol | 2.7.1.24 | 148814_._20_._peg_._612 | -
ATP:pantothenate 4'-phosphotransferase | ATP + Pantetheine <=> ADP + H+ + Phosphopantetheine | cytosol | 2.7.1.33, 2.7.1.34 | 148814_._20_._peg_._1035 | -
(R)-4'-Phosphopantothenate:L-cysteine ligase | ATP + L-Cysteine + 4-phosphopantothenate => PPi + AMP + 2 H+ + (R)-4'-Phosphopantothenoyl-L-cysteine | cytosol | 6.3.2.5, 6.3.2.51 | 148814_._20_._peg_._704 | -
(R)-Pantoate:NADP+ 2-oxidoreductase | NADP + Pantoate <=> NADPH + H+ + 2-Dehydropantoate | cytosol | 1.1.1.169 | 148814_._20_._peg_._644 or 148814_._20_._peg_._644 | -
5,10-Methylenetetrahydrofolate:3-methyl-2-oxobutanoate hydroxymethyltransferase | H2O + 3-Methyl-2-oxobutanoate + 5-10-Methylenetetrahydrofolate <=> Tetrahydrofolate + 2-Dehydropantoate | cytosol | 2.1.2.11 | 148814_._20_._peg_._1251 | -
CoA:apo-[acyl-carrier-protein] pantetheinephosphotransferase | CoA + apo-ACP => Adenosine 3-5-bisphosphate + ACP | cytosol | 2.7.8.-, 2.7.8.7 | - | -

Subsystem: Pantothenate and CoA biosynthesis